A KEGG organism pathway
Organism: Rubellicoccus peritrichatus (Prokaryotes > Bacteria > Verrucomicrobiota > Rubellicoccus) (part 6 of 6)
Projected from a reference pathway through KEGG orthologs, so not all of it need apply to this organism.

Further reactions
* Thymidine <=> dTMP. dTMP + H2O <=> Thymidine + Orthophosphate (R01569, EC 3.1.3.5). Catalysed by 5'/3'-nucleotidase: RZN69_15995.
* 7,8-Diaminononanoate <=> 8-Amino-7-(carboxyamino)nonanoate. 7,8-Diaminononanoate + CO2 <=> 8-Amino-7-(carboxyamino)nonanoate (R12933, EC 6.3.3.3). Catalysed by dethiobiotin synthetase: RZN69_01875.
* Biotin <=> Biotinyl-5'-AMP. ATP + Biotin <=> Diphosphate + Biotinyl-5'-AMP (R01074, EC 6.3.4.15). Catalysed by BirA family transcriptional regulator, biotin operon repressor / biotin---[acetyl-CoA-carboxylase] ligase: RZN69_21530.
* Biotinyl-5'-AMP <=> Holo-[carboxylase]. Biotinyl-5'-AMP + Apo-[carboxylase] <=> AMP + Holo-[carboxylase] (R05145, EC 6.3.4.15). Catalysed by BirA family transcriptional regulator, biotin operon repressor / biotin---[acetyl-CoA-carboxylase] ligase: RZN69_21530.
* HCO3- <=> CO2. HCO3- + H+ <=> CO2 + H2O (R10092, EC 4.2.1.1). Catalysed by carbonic anhydrase: RZN69_18225.
* Maltose <=> D-Glucose. Maltose + H2O <=> 2 D-Glucose (R00028, EC 3.2.1.20). Catalysed by alpha-glucosidase: RZN69_00085.
* Maltose <=> D-Glucose. Amylose + n D-Glucose <=> n Maltose (R05196, EC 2.4.1.25). Catalysed by 4-alpha-glucanotransferase: malQ.
* 4a-Hydroxytetrahydrobiopterin <=> Dihydrobiopterin. 4a-Hydroxytetrahydrobiopterin <=> Dihydrobiopterin + H2O (R04734, EC 4.2.1.96). Catalysed by 4a-hydroxytetrahydrobiopterin dehydratase: RZN69_08065.
* Tetrahydrobiopterin <=> 7,8-Dihydrobiopterin. Tetrahydrobiopterin + NADP+ <=> 7,8-Dihydrobiopterin + NADPH + H+ (R11765, EC 1.5.1.3). Catalysed by dihydrofolate reductase: RZN69_03345, RZN69_06415.
* Naringenin 7-O-beta-D-glucoside <=> Naringin. Naringin + H2O <=> Naringenin 7-O-beta-D-glucoside + beta-L-Rhamnose (R13064, EC 3.2.1.40). Catalysed by alpha-L-rhamnosidase: RZN69_09360.
* Naringenin <=> Naringenin 7-O-beta-D-glucoside. Naringenin 7-O-beta-D-glucoside + H2O <=> Naringenin + beta-D-Glucose (R13081, EC 3.2.1.21). Catalysed by beta-glucosidase: RZN69_15795, RZN69_15810.
* (S)-4-Hydroxymandelonitrile <=> Dhurrin. Dhurrin + H2O <=> (S)-4-Hydroxymandelonitrile + beta-D-Glucose (R10035, EC 3.2.1.21). Catalysed by beta-glucosidase: RZN69_15795, RZN69_15810.
* Galactosylceramide <=> GM4. Galactosylceramide + N-Acetylneuraminate <=> GM4 + H2O (R04018, EC 3.2.1.18). Catalysed by sialidase-1: RZN69_01040.
* Galactosylceramide <=> Sulfatide. Sulfatide + H2O <=> Galactosylceramide + Sulfate (R04856, EC 3.1.6.1). Catalysed by arylsulfatase: RZN69_06435, RZN69_09220, RZN69_14100, RZN69_19345.
* L-Ribulose 5-phosphate <=> L-Ribulose. ATP + L-Ribulose <=> ADP + L-Ribulose 5-phosphate (R02439, EC 2.7.1.16). Catalysed by L-ribulokinase: RZN69_05090.
* D-Galacturonate <=> D-Galactaro-1,5-lactone. D-Galacturonate + NAD+ <=> D-Galactaro-1,5-lactone + NADH + H+ (R10841, EC 1.1.1.203). Catalysed by uronate dehydrogenase: RZN69_10760.
* Molybdoenzyme molybdenum cofactor <=> Guanylyl molybdenum cofactor. Molybdoenzyme molybdenum cofactor + GTP <=> Guanylyl molybdenum cofactor + Diphosphate (R11581, EC 2.7.7.77). Catalysed by molybdenum cofactor guanylyltransferase: RZN69_07305.
* 5-Oxoproline <=> L-Glutamate. ATP + 5-Oxoproline + 2 H2O <=> ADP + Orthophosphate + L-Glutamate (R00251, EC 3.5.2.9). Catalysed by 5-oxoprolinase (ATP-hydrolysing): RZN69_01540.
* Propanoate <=> Propanoyl-CoA. ATP + Propanoate + CoA <=> AMP + Diphosphate + Propanoyl-CoA (R00925, EC 6.2.1.1). Catalysed by acetyl-CoA synthetase: acs.
* Propanoate <=> Propanoyl phosphate. ATP + Propanoate <=> ADP + Propanoyl phosphate (R01353, EC 2.7.2.1). Catalysed by acetate kinase: RZN69_00590.
* D-Tagatose 6-phosphate <=> D-Tagatose 1,6-bisphosphate. D-Tagatose 6-phosphate + ATP <=> D-Tagatose 1,6-bisphosphate + ADP (R03236, EC 2.7.1.11). Catalysed by ATP-dependent phosphofructokinase / diphosphate-dependent phosphofructokinase: RZN69_04115.
* myo-Inositol 4-phosphate <=> myo-Inositol. myo-Inositol 4-phosphate + H2O <=> myo-Inositol + Orthophosphate (R01186, EC 3.1.3.25). Catalysed by myo-inositol-1(or 4)-monophosphatase: RZN69_06720, RZN69_07035.
* Agmatine <=> N-Carbamoylputrescine. Agmatine + H2O <=> N-Carbamoylputrescine + Ammonia (R01416, EC 3.5.3.12). Catalysed by agmatine deiminase: RZN69_02160, RZN69_09485.
* N-Carbamoylputrescine <=> Putrescine. N-Carbamoylputrescine + H2O <=> Putrescine + CO2 + Ammonia (R01152, EC 3.5.1.53). Catalysed by N-carbamoylputrescine amidase: RZN69_02170.
* Agmatine <=> N1-[(S)-3-amino-3-carboxypropyl]agmatine. N1-[(S)-3-amino-3-carboxypropyl]agmatine + NADP+ + H2O <=> Agmatine + L-Aspartate 4-semialdehyde + NADPH + H+ (R13291, EC 1.5.1.55). Catalysed by carboxyaminopropylagmatine dehydrogenase: RZN69_21385.
* N1-[(S)-3-amino-3-carboxypropyl]agmatine <=> N1-(3-Aminopropyl)agmatine. N1-[(S)-3-amino-3-carboxypropyl]agmatine <=> N1-(3-Aminopropyl)agmatine + CO2 (R13284, EC 4.1.1.127). Catalysed by carboxyaminopropylagmatine decarboxylase: nspC (RZN69_20160).
* 3'-Phosphoadenylyl sulfate <=> Adenylyl sulfate. 3'-Phosphoadenylyl sulfate + H2O <=> Adenylyl sulfate + Orthophosphate (R00508, EC 3.1.3.7). Catalysed by 3'(2'), 5'-bisphosphate nucleotidase: RZN69_16010; bifunctional oligoribonuclease and PAP phosphatase NrnA: RZN69_12650.
* 2-Dehydro-3-deoxy-L-galactonate <=> (4S)-4,6-Dihydroxy-2,5-dioxohexanoate. 2-Dehydro-3-deoxy-L-galactonate + NAD+ <=> (4S)-4,6-Dihydroxy-2,5-dioxohexanoate + NADH + H+ (R11035, EC 1.1.1.389). Catalysed by 2-dehydro-3-deoxy-L-galactonate 5-dehydrogenase: RZN69_06340.
* D-Galactose <=> D-Tagatose (R13545, EC 5.3.1.4). Catalysed by L-arabinose isomerase: araA.
* UDP-L-arabinose <=> UDP-L-arabinofuranose (R09009, EC 5.4.99.9). Catalysed by UDP-galactopyranose mutase: glf.
* Lactose <=> alpha-D-Glucose + D-Galactose. Lactose + H2O <=> alpha-D-Glucose + D-Galactose (R01678, EC 3.2.1.23). Catalysed by beta-galactosidase: RZN69_06780, RZN69_10835, RZN69_10995, RZN69_11845, RZN69_13990, RZN69_14090, RZN69_16835, RZN69_18490, RZN69_18495.
* Raffinose <=> Sucrose. Raffinose + H2O <=> D-Galactose + Sucrose (R01103, EC 3.2.1.22). Catalysed by alpha-galactosidase: RZN69_03525.
* Melibiose <=> D-Glucose. Melibiose + H2O <=> D-Galactose + D-Glucose (R01101, EC 3.2.1.22). Catalysed by alpha-galactosidase: RZN69_03525.
* D-Gal alpha 1->6D-Gal alpha 1->6D-Glucose <=> D-Galactose. D-Gal alpha 1->6D-Gal alpha 1->6D-Glucose + H2O <=> D-Galactose + Melibiose (R05549, EC 3.2.1.22). Catalysed by alpha-galactosidase: RZN69_03525.
* Raffinose <=> Stachyose. Stachyose + H2O <=> Raffinose + D-Galactose (R03634, EC 3.2.1.22). Catalysed by alpha-galactosidase: RZN69_03525.
* sn-Glycerol 3-phosphate <=> Glycerone phosphate. sn-Glycerol 3-phosphate + NAD+ <=> Glycerone phosphate + NADH + H+ (R00842, EC 1.1.1.94). Catalysed by glycerol-3-phosphate dehydrogenase (NAD(P)+): RZN69_10260.
* sn-Glycerol 3-phosphate <=> Glycerone phosphate. sn-Glycerol 3-phosphate + NADP+ <=> Glycerone phosphate + NADPH + H+ (R00844, EC 1.1.1.94). Catalysed by glycerol-3-phosphate dehydrogenase (NAD(P)+): RZN69_10260.
* sn-Glycerol 3-phosphate <=> Glycerol. ATP + Glycerol <=> ADP + sn-Glycerol 3-phosphate (R00847, EC 2.7.1.30). Catalysed by glycerol kinase: glpK (RZN69_03810).
* sn-Glycerol 3-phosphate <=> Glycerone phosphate. sn-Glycerol 3-phosphate + FAD <=> Glycerone phosphate + FADH2 (R00848, EC 1.1.5.3). Catalysed by glycerol-3-phosphate dehydrogenase: RZN69_03815.
* sn-Glycerol 3-phosphate <=> 1-Acyl-sn-glycerol 3-phosphate. Acyl phosphate + sn-Glycerol 3-phosphate <=> 1-Acyl-sn-glycerol 3-phosphate + Orthophosphate (R12241, EC 2.3.1.275). Catalysed by acyl phosphate:glycerol-3-phosphate acyltransferase: plsY (RZN69_01735).
* 1,2-Diacyl-sn-glycerol <=> Phosphatidate. ATP + 1,2-Diacyl-sn-glycerol <=> ADP + Phosphatidate (R02240, EC 2.7.1.107). Catalysed by diacylglycerol kinase (ATP): RZN69_18780.
* 1,2-Diacyl-sn-glycerol <=> 3-D-Glucosyl-1,2-diacylglycerol. UDP-glucose + 1,2-Diacyl-sn-glycerol <=> UDP + 3-D-Glucosyl-1,2-diacylglycerol (R02689, EC 2.4.1.315). Catalysed by processive 1,2-diacylglycerol beta-glucosyltransferase: RZN69_07955.
* 3-D-Glucosyl-1,2-diacylglycerol <=> Diglucosyldiacylglycerol. 3-D-Glucosyl-1,2-diacylglycerol + UDP-glucose <=> Diglucosyldiacylglycerol + UDP (R04377, EC 2.4.1.315). Catalysed by processive 1,2-diacylglycerol beta-glucosyltransferase: RZN69_07955.
* N-Acetyl-D-glucosamine 6-phosphate <=> D-Glucosamine 6-phosphate. N-Acetyl-D-glucosamine 6-phosphate + H2O <=> D-Glucosamine 6-phosphate + Acetate (R02059, EC 3.5.1.25). Catalysed by N-acetylglucosamine-6-phosphate deacetylase: RZN69_00505.
* Lactosylceramide <=> Globotriaosylceramide. H2O + Globotriaosylceramide <=> D-Galactose + Lactosylceramide (R05961, EC 3.2.1.22). Catalysed by alpha-galactosidase: RZN69_03525.
* 5-Dehydro-4-deoxy-D-glucuronate <=> (4S)-4,6-Dihydroxy-2,5-dioxohexanoate (R04383, EC 5.3.1.17). Catalysed by 4-deoxy-L-threo-5-hexosulose-uronate ketol-isomerase: kduI (RZN69_19675).
* CDP-diacylglycerol <=> Phosphatidylglycerophosphate. CDP-diacylglycerol + sn-Glycerol 3-phosphate <=> CMP + Phosphatidylglycerophosphate (R01801, EC 2.7.8.5). Catalysed by CDP-diacylglycerol---glycerol-3-phosphate 3-phosphatidyltransferase: pgsA (RZN69_18350).
* Phosphatidylglycerophosphate <=> Phosphatidylglycerol. Phosphatidylglycerophosphate + H2O <=> Phosphatidylglycerol + Orthophosphate (R02029, EC 3.1.3.27). Catalysed by phosphatidylglycerophosphatase B: RZN69_13525.
* Cardiolipin <=> Phosphatidylglycerol. 2 Phosphatidylglycerol <=> Cardiolipin + Glycerol (R07390, EC 2.7.8.-). Catalysed by cardiolipin synthase A/B: RZN69_06000.
* Cardiolipin <=> Phosphatidylglycerol. Phosphatidylglycerol + Phosphatidylethanolamine <=> Cardiolipin + Ethanolamine (R11062, EC 2.7.8.-). Catalysed by cardiolipin synthase C: family.
* D-Glucose 6-phosphate <=> D-Fructose 6-phosphate (R00771, EC 5.3.1.9). Catalysed by glucose-6-phosphate isomerase: RZN69_06660.
* Lactosylceramide <=> Glucosylceramide. Lactosylceramide + H2O <=> Glucosylceramide + D-Galactose (R03355, EC 3.2.1.23). Catalysed by beta-galactosidase: RZN69_06780, RZN69_10835, RZN69_10995, RZN69_11845, RZN69_13990, RZN69_14090, RZN69_16835, RZN69_18490, RZN69_18495.
* Glutathione <=> R-S-Glutathione. RX + Glutathione <=> Halide + R-S-Glutathione (R03522, EC 2.5.1.18). Catalysed by glutathione S-transferase: RZN69_13550.
* L-Fuculose 1-phosphate <=> Glycerone phosphate. L-Fuculose 1-phosphate <=> Glycerone phosphate + (S)-Lactaldehyde (R02262, EC 4.1.2.17). Catalysed by L-fuculose-phosphate aldolase: RZN69_00620.
* L-Fucono-1,5-lactone <=> L-Fuconate. L-Fucono-1,5-lactone + H2O <=> L-Fuconate (R10689, EC 3.1.1.120). Catalysed by L-fucono-1,5-lactonase: RZN69_16700.
* 4-Hydroxy-2-oxoglutarate <=> Glyoxylate. 4-Hydroxy-2-oxoglutarate <=> Pyruvate + Glyoxylate (R00470, EC 4.1.3.42). Catalysed by 2-dehydro-3-deoxyphosphogluconate aldolase / (4S)-4-hydroxy-2-oxoglutarate aldolase: eda.
* L-Asparagine <=> L-Aspartate. ATP + L-Aspartate + L-Glutamine + H2O <=> AMP + Diphosphate + L-Asparagine + L-Glutamate (R00578, EC 6.3.5.4). Catalysed by asparagine synthase (glutamine-hydrolysing): asnB (RZN69_07400).
* ITP <=> IMP. ITP + H2O <=> IMP + Diphosphate (R00720, EC 3.6.1.66). Catalysed by XTP/dITP diphosphohydrolase: rdgB.
* ITP <=> IDP. ATP + IDP <=> ADP + ITP (R00722, EC 2.7.4.6). Catalysed by nucleoside-diphosphate kinase: ndk.
* 2-(alpha-Hydroxyethyl)thiamine diphosphate <=> Acetaldehyde. Acetaldehyde + Thiamin diphosphate <=> 2-(alpha-Hydroxyethyl)thiamine diphosphate (R00755, EC 4.1.1.1). Catalysed by pyruvate decarboxylase: RZN69_08095.
* D-Sorbitol <=> D-Fructose. D-Sorbitol + NAD+ <=> D-Fructose + NADH + H+ (R00875, EC 1.1.1.14). Catalysed by L-iditol 2-dehydrogenase: RZN69_06555.
* D-Ribose <=> D-Ribose 5-phosphate. ATP + D-Ribose <=> ADP + D-Ribose 5-phosphate (R01051, EC 2.7.1.15). Catalysed by ribokinase: RZN69_00400.
* O-Acetyl-L-homoserine <=> L-Homocysteine. O-Acetyl-L-homoserine + Hydrogen sulfide <=> L-Homocysteine + Acetate (R01287, EC 2.5.1.49). Catalysed by O-acetylhomoserine (thiol)-lyase: RZN69_13030.
* 2-Oxosuccinamate <=> Oxaloacetate. 2-Oxosuccinamate + H2O <=> Oxaloacetate + Ammonia (R00348, EC 3.5.1.3). Catalysed by omega-amidase: RZN69_00625.
* Acyl-[acyl-carrier protein] <=> trans-2,3-Dehydroacyl-[acyl-carrier protein]. Acyl-[acyl-carrier protein] + NADP+ <=> trans-2,3-Dehydroacyl-[acyl-carrier protein] + NADPH + H+ (R01404, EC 1.3.1.10). Catalysed by enoyl-[acyl-carrier protein] reductase I: RZN69_13245.
* 1,4-beta-D-Xylan <=> D-Xylose. D-Xylose + 1,4-beta-D-Xylan <=> 1,4-beta-D-Xylan + H2O (R01433, EC 3.2.1.37). Catalysed by xylan 1,4-beta-xylosidase: RZN69_14225.
* D-Xylose <=> D-Xylulose (R01432, EC 5.3.1.5). Catalysed by xylose isomerase: xylA.
* Cob(I)alamin <=> Cobamide coenzyme. ATP + Cob(I)alamin <=> Triphosphate + Cobamide coenzyme (R01492, EC 2.5.1.17). Catalysed by cob(I)alamin adenosyltransferase: RZN69_05250, RZN69_11830.
* Deoxycytidine <=> dCMP. dCMP + H2O <=> Deoxycytidine + Orthophosphate (R01664, EC 3.1.3.5). Catalysed by 5'/3'-nucleotidase: RZN69_15995.
* Pyridoxal <=> Pyridoxamine. Pyridoxamine + H2O + Oxygen <=> Pyridoxal + Ammonia + Hydrogen peroxide (R01710, EC 1.4.3.5). Catalysed by pyridoxamine 5'-phosphate oxidase: pdxH.
* Pyridoxal <=> Pyridoxine. Pyridoxine + Oxygen <=> Pyridoxal + Hydrogen peroxide (R01711, EC 1.4.3.5). Catalysed by pyridoxamine 5'-phosphate oxidase: pdxH.
* (R)-S-Lactoylglutathione <=> (R)-Lactate. (R)-S-Lactoylglutathione + H2O <=> Glutathione + (R)-Lactate (R01736, EC 3.1.2.6). Catalysed by hydroxyacylglutathione hydrolase: RZN69_02055, RZN69_03135.
* O-Acetyl-L-homoserine <=> L-Homoserine. Acetyl-CoA + L-Homoserine <=> CoA + O-Acetyl-L-homoserine (R01776, EC 2.3.1.31). Catalysed by homoserine O-acetyltransferase/O-succinyltransferase: RZN69_09000.
* O-Acetyl-L-homoserine <=> L-Homocysteine. O-Acetyl-L-homoserine + Thiosulfate + Thioredoxin + H+ <=> L-Homocysteine + Sulfite + Thioredoxin disulfide + Acetate (R02026). Catalysed by cystathionine gamma-synthase: RZN69_04940; O-acetylhomoserine (thiol)-lyase: RZN69_13030.
* (S)-Lactaldehyde <=> (S)-Lactate. (S)-Lactaldehyde + NAD+ + H2O <=> (S)-Lactate + NADH + H+ (R01446, EC 1.2.1.22). Catalysed by lactaldehyde dehydrogenase / glycolaldehyde dehydrogenase: aldA.
* Nicotinamide-beta-riboside <=> Nicotinamide D-ribonucleotide. Nicotinamide D-ribonucleotide + H2O <=> Nicotinamide-beta-riboside + Orthophosphate (R02323, EC 3.1.3.5). Catalysed by 5'/3'-nucleotidase: RZN69_15995.
* Nicotinamide D-ribonucleotide <=> NAD+. ATP + Nicotinamide D-ribonucleotide <=> Diphosphate + NAD+ (R00137, EC 2.7.7.18). Catalysed by nicotinate-nucleotide adenylyltransferase: nadD.
* L-Rhamnose <=> L-Rhamnulose (R02437, EC 5.3.1.14). Catalysed by L-rhamnose isomerase: RZN69_01430, RZN69_06560.
* L-Rhamnulose <=> L-Rhamnulose 1-phosphate. ATP + L-Rhamnulose <=> ADP + L-Rhamnulose 1-phosphate (R03014, EC 2.7.1.5). Catalysed by rhamnulokinase: RZN69_00825.
* Deoxycytidine <=> Deoxyuridine. Deoxycytidine + H2O <=> Deoxyuridine + Ammonia (R02485, EC 3.5.4.5). Catalysed by cytidine deaminase: cdd.
* Deoxyuridine <=> dUMP. dUMP + H2O <=> Deoxyuridine + Orthophosphate (R02102, EC 3.1.3.5). Catalysed by 5'/3'-nucleotidase: RZN69_15995.
* Deoxyuridine <=> Uracil. Deoxyuridine + Orthophosphate <=> Uracil + 2-Deoxy-D-ribose 1-phosphate (R02484, EC 2.4.2.2). Catalysed by pyrimidine-nucleoside phosphorylase: RZN69_15950.
* (R)-S-Lactoylglutathione <=> Methylglyoxal. (R)-S-Lactoylglutathione <=> Glutathione + Methylglyoxal (R02530, EC 4.4.1.5). Catalysed by lactoylglutathione lyase: RZN69_01790.
* beta-D-Fructose 6-phosphate <=> alpha-D-Glucose 6-phosphate. alpha-D-Glucose 6-phosphate <=> beta-D-Fructose 6-phosphate (R02740, EC 5.3.1.9). Catalysed by glucose-6-phosphate isomerase: RZN69_06660.
* 2-Deoxy-D-ribose 5-phosphate <=> D-Glyceraldehyde 3-phosphate. 2-Deoxy-D-ribose 5-phosphate <=> D-Glyceraldehyde 3-phosphate + Acetaldehyde (R01066, EC 4.1.2.4). Catalysed by deoxyribose-phosphate aldolase: deoC (RZN69_02505).
* 2-Deoxy-D-ribose 5-phosphate <=> Deoxyribose. 2-Deoxy-D-ribose 5-phosphate + ADP <=> Deoxyribose + ATP (R02750, EC 2.7.1.15). Catalysed by ribokinase: RZN69_00400.
* 3-Oxoacyl-[acyl-carrier protein] <=> (3R)-3-Hydroxyacyl-[acyl-carrier protein]. (3R)-3-Hydroxyacyl-[acyl-carrier protein] + NADP+ <=> 3-Oxoacyl-[acyl-carrier protein] + NADPH + H+ (R02767, EC 1.1.1.100). Catalysed by 3-oxoacyl-[acyl-carrier protein] reductase: RZN69_07510, RZN69_15605, fabG.
* (3R)-3-Hydroxyacyl-[acyl-carrier protein] <=> trans-2,3-Dehydroacyl-[acyl-carrier protein]. (3R)-3-Hydroxyacyl-[acyl-carrier protein] <=> trans-2,3-Dehydroacyl-[acyl-carrier protein] + H2O (R10208, EC 4.2.1.59). Catalysed by 3-hydroxyacyl-[acyl-carrier-protein] dehydratase: RZN69_13240; UDP-3-O-[3-hydroxymyristoyl] N-acetylglucosamine deacetylase / 3-hydroxyacyl-[acyl-carrier-protein] dehydratase: RZN69_16300.
* UDP-N-acetylmuramoyl-L-alanine <=> UDP-N-acetylmuramoyl-L-alanyl-D-glutamate. ATP + UDP-N-acetylmuramoyl-L-alanine + D-Glutamate <=> ADP + Orthophosphate + UDP-N-acetylmuramoyl-L-alanyl-D-glutamate (R02783, EC 6.3.2.9). Catalysed by UDP-N-acetylmuramoylalanine--D-glutamate ligase: murD (RZN69_10665).
* UDP-N-acetylmuramoyl-L-alanyl-gamma-D-glutamyl-L-lysine <=> UDPMurNAc(oyl-L-Ala-D-gamma-Glu-L-Lys-D-Ala-D-Ala). ATP + UDP-N-acetylmuramoyl-L-alanyl-gamma-D-glutamyl-L-lysine + D-Alanyl-D-alanine <=> ADP + Orthophosphate + UDPMurNAc(oyl-L-Ala-D-gamma-Glu-L-Lys-D-Ala-D-Ala) (R04573, EC 6.3.2.10). Catalysed by UDP-N-acetylmuramoyl-tripeptide--D-alanyl-D-alanine ligase: murF.
* UDPMurNAc(oyl-L-Ala-D-gamma-Glu-L-Lys-D-Ala-D-Ala) <=> MurAc(oyl-L-Ala-D-gamma-Glu-L-Lys-D-Ala-D-Ala)-diphospho-undecaprenol. UDPMurNAc(oyl-L-Ala-D-gamma-Glu-L-Lys-D-Ala-D-Ala) + di-trans,poly-cis-Undecaprenyl phosphate <=> UMP + MurAc(oyl-L-Ala-D-gamma-Glu-L-Lys-D-Ala-D-Ala)-diphospho-undecaprenol (R05629, EC 2.7.8.13). Catalysed by phospho-N-acetylmuramoyl-pentapeptide-transferase: mraY.
* MurAc(oyl-L-Ala-D-gamma-Glu-L-Lys-D-Ala-D-Ala)-diphospho-undecaprenol <=> Undecaprenyl-diphospho-N-acetylmuramoyl-(N-acetylglucosamine)-L-alanyl-gamma-D-glutamyl-L-lysyl-D-alanyl-D-alanine. MurAc(oyl-L-Ala-D-gamma-Glu-L-Lys-D-Ala-D-Ala)-diphospho-undecaprenol + UDP-N-acetyl-alpha-D-glucosamine <=> Undecaprenyl-diphospho-N-acetylmuramoyl-(N-acetylglucosamine)-L-alanyl-gamma-D-glutamyl-L-lysyl-D-alanyl-D-alanine + UDP (R05662, EC 2.4.1.227). Catalysed by UDP-N-acetylglucosamine--N-acetylmuramyl-(pentapeptide) pyrophosphoryl-undecaprenol N-acetylglucosamine transferase: RZN69_10680.
* XTP <=> Xanthosine 5'-phosphate. XTP + H2O <=> Xanthosine 5'-phosphate + Diphosphate (R02720, EC 3.6.1.66). Catalysed by XTP/dITP diphosphohydrolase: rdgB.
* Pantetheine <=> Pantetheine 4'-phosphate. ATP + Pantetheine <=> ADP + Pantetheine 4'-phosphate (R02971, EC 2.7.1.33). Catalysed by type III pantothenate kinase: RZN69_14705.
* O-Acetyl-L-homoserine <=> L-Cystathionine. O-Acetyl-L-homoserine + L-Cysteine <=> L-Cystathionine + Acetate (R03217, EC 2.5.1.48). Catalysed by cystathionine gamma-synthase: RZN69_04940.
* 3-Carboxy-cis,cis-muconate <=> 3,4-Dihydroxybenzoate. 3,4-Dihydroxybenzoate + Oxygen <=> 3-Carboxy-cis,cis-muconate (R01631, EC 1.13.11.3). Catalysed by protocatechuate 3,4-dioxygenase, beta subunit: RZN69_18935.
* 2',3'-Cyclic AMP <=> 3'-AMP. 2',3'-Cyclic AMP + H2O <=> 3'-AMP (R03537, EC 3.1.4.16). Catalysed by 2',3'-cyclic-nucleotide 2'-phosphodiesterase: RZN69_11725.
* 3'-AMP <=> Adenosine. 3'-AMP + H2O <=> Adenosine + Orthophosphate (R01562, EC 3.1.3.6). Catalysed by 5'/3'-nucleotidase: RZN69_15995.
* 2',3'-Cyclic UMP <=> 3'-UMP. 2',3'-Cyclic UMP + H2O <=> 3'-UMP (R03538, EC 3.1.4.16). Catalysed by 2',3'-cyclic-nucleotide 2'-phosphodiesterase: RZN69_11725.
* 3'-UMP <=> Uridine. 3'-UMP + H2O <=> Uridine + Orthophosphate (R01877, EC 3.1.3.6). Catalysed by 5'/3'-nucleotidase: RZN69_15995.
* Cyanate <=> Carbamate. Cyanate + H+ + HCO3- <=> CO2 + Carbamate (R03546, EC 4.2.1.104). Catalysed by cyanate lyase: cynS (RZN69_16555).
* Carbamate <=> Carbamoyl phosphate. ATP + Carbamate <=> ADP + Carbamoyl phosphate (R01395, EC 6.3.5.5). Catalysed by carbamoyl-phosphate synthase large subunit: carB; carbamoyl-phosphate synthase small subunit: carA.
* D-Allose 6-phosphate <=> D-Allulose 6-phosphate (R09030, EC 5.3.1.6). Catalysed by ribose 5-phosphate isomerase B: rpiB.
* L-Selenocysteine <=> L-Alanine + Hydrogen selenide. L-Selenocysteine + Reduced acceptor <=> Hydrogen selenide + L-Alanine + Acceptor (R03599, EC 4.4.1.16). Catalysed by cysteine desulfurase / selenocysteine lyase: RZN69_09785.
* Glutaminyl-tRNA <=> L-Glutamine. ATP + L-Glutamine + tRNA(Gln) <=> AMP + Diphosphate + Glutaminyl-tRNA (R03652, EC 6.1.1.18). Catalysed by glutaminyl-tRNA synthetase: RZN69_07100.
* 2-Dehydro-3-deoxy-L-fuconate <=> L-Fuconate. L-Fuconate <=> 2-Dehydro-3-deoxy-L-fuconate + H2O (R03688, EC 4.2.1.68). Catalysed by L-fuconate dehydratase: RZN69_19215.
* Glutaminyl-tRNA <=> L-Glutamyl-tRNA(Gln). Glutaminyl-tRNA + L-Glutamate + Orthophosphate + ADP <=> L-Glutamyl-tRNA(Gln) + L-Glutamine + ATP + H2O (R03905, EC 6.3.5.7). Catalysed by aspartyl-tRNA(Asn)/glutamyl-tRNA(Gln) amidotransferase subunit A: gatA (RZN69_03155); aspartyl-tRNA(Asn)/glutamyl-tRNA(Gln) amidotransferase subunit B: gatB (RZN69_03150); aspartyl-tRNA(Asn)/glutamyl-tRNA(Gln) amidotransferase subunit C: gatC (RZN69_03160).
* 2',3'-Cyclic CMP <=> 3'-CMP. 2',3'-Cyclic CMP + H2O <=> 3'-CMP (R03929, EC 3.1.4.16). Catalysed by 2',3'-cyclic-nucleotide 2'-phosphodiesterase: RZN69_11725.
* 3'-CMP <=> Cytidine. 3'-CMP + H2O <=> Cytidine + Orthophosphate (R02370, EC 3.1.3.6). Catalysed by 5'/3'-nucleotidase: RZN69_15995.
* alpha-D-Galactosyl-(1->4)-beta-D-galactosyl-(1->4)-beta-D-glucosyl-(1<->1)-ceramide <=> Lactosylceramide. alpha-D-Galactosyl-(1->4)-beta-D-galactosyl-(1->4)-beta-D-glucosyl-(1<->1)-ceramide + H2O <=> D-Galactose + Lactosylceramide (R03618, EC 3.2.1.22). Catalysed by alpha-galactosidase: RZN69_03525.
* GM3 <=> Lactosylceramide. Lactosylceramide + N-Acetylneuraminate <=> GM3 + H2O (R03491, EC 3.2.1.18). Catalysed by sialidase-1: RZN69_01040.
* L-Selenocysteine <=> L-Selenocystathionine. O-Phosphorylhomoserine + L-Selenocysteine <=> L-Selenocystathionine + Orthophosphate (R04944, EC 2.5.1.48). Catalysed by cystathionine gamma-synthase: RZN69_04940.
* L-Selenocystathionine <=> Selenohomocysteine. L-Selenocystathionine + H2O <=> Selenohomocysteine + Ammonia + Pyruvate (R04941, EC 4.4.1.13). Catalysed by cysteine-S-conjugate beta-lyase: RZN69_14675.
* Selenohomocysteine <=> L-Selenomethionine. Selenohomocysteine + 5-Methyltetrahydropteroyltri-L-glutamate <=> L-Selenomethionine + Tetrahydropteroyltri-L-glutamate (R09365, EC 2.1.1.13, 2.1.1.14). Catalysed by 5-methyltetrahydrofolate--homocysteine methyltransferase: metH; 5-methyltetrahydropteroyltriglutamate--homocysteine methyltransferase: metE.
* L-Selenomethionine <=> Selenomethionyl-tRNA(Met). ATP + L-Selenomethionine + tRNA(Met) <=> AMP + Diphosphate + Selenomethionyl-tRNA(Met) (R04773, EC 6.1.1.10). Catalysed by methionyl-tRNA synthetase: metG (RZN69_15945).
* L-Selenocysteine <=> L-Selenocystathionine. O-Succinyl-L-homoserine + L-Selenocysteine <=> L-Selenocystathionine + Succinate (R04946, EC 2.5.1.48). Catalysed by cystathionine gamma-synthase: RZN69_04940.
* D-Urobilinogen <=> Bilirubin beta-diglucuronide. Bilirubin beta-diglucuronide + 2 H2O + 3 Reduced acceptor <=> D-Urobilinogen + 2 D-Glucuronate + 3 Acceptor (R04979, EC 3.2.1.31). Catalysed by beta-glucuronidase: RZN69_10100, RZN69_22100.
* 2',3'-Cyclic GMP <=> Guanosine 3'-phosphate. 2',3'-Cyclic GMP + H2O <=> Guanosine 3'-phosphate (R05135, EC 3.1.4.16). Catalysed by 2',3'-cyclic-nucleotide 2'-phosphodiesterase: RZN69_11725.
* Guanosine 3'-phosphate <=> Guanosine. Guanosine 3'-phosphate + H2O <=> Guanosine + Orthophosphate (R02148, EC 3.1.3.6). Catalysed by 5'/3'-nucleotidase: RZN69_15995.
* Linamarin <=> Acetone cyanohydrin. Linamarin + H2O <=> Acetone cyanohydrin + beta-D-Glucose (R10040, EC 3.2.1.21). Catalysed by beta-glucosidase: RZN69_15795, RZN69_15810.
* (S)-2-Aminobutanoate <=> 2-Oxobutanoate. (S)-2-Aminobutanoate + 2-Oxoglutarate <=> 2-Oxobutanoate + L-Glutamate (R10991, EC 2.6.1.42). Catalysed by branched-chain amino acid aminotransferase: ilvE.
* Acyl-[acyl-carrier protein] <=> Acyl phosphate. Acyl-[acyl-carrier protein] + Orthophosphate <=> Acyl phosphate + Acyl-carrier protein (R12240, EC 2.3.1.274). Catalysed by phosphate acyltransferase: plsX (RZN69_04665).
* Daidzin <=> Daidzein. Daidzin + H2O <=> Daidzein + beta-D-Glucose (R13051, EC 3.2.1.21). Catalysed by beta-glucosidase: RZN69_15795, RZN69_15810.
* Acyl-[acyl-carrier protein] + Malonyl-[acyl-carrier protein] <=> 3-Oxoacyl-[acyl-carrier protein] + CO2 + Acyl-carrier protein (R02768, EC 2.3.1.179, 2.3.1.41). Catalysed by 3-oxoacyl-[acyl-carrier-protein] synthase I: RZN69_03540, RZN69_04420; 3-oxoacyl-[acyl-carrier-protein] synthase II: RZN69_06945, fabF.

Other genes on the map
* RZN69_11175: cbb3-type cytochrome c oxidase subunit I [K00404; EC 7.1.1.9]
* RZN69_11180: cbb3-type cytochrome c oxidase subunit II [K00405]
* RZN69_16465: cbb3-type cytochrome c oxidase N-terminal domain-containing protein [K00406]
* RZN69_16460: hypothetical protein [K00407]
* RZN69_21925: fatty acid desaturase [K00507; EC 1.14.19.1]
* RZN69_13290: plasma-membrane proton-efflux P-type ATPase [K01535; EC 7.1.2.1]
* atpB (RZN69_04190): F0F1 ATP synthase subunit [K02108]
* atpF (RZN69_04200): F0F1 ATP synthase subunit [K02109]
* atpA (RZN69_04210): F0F1 ATP synthase subunit alpha [K02111; EC 7.1.2.2, 7.2.2.1]
* atpD (RZN69_04220): F0F1 ATP synthase subunit beta [K02112; EC 7.1.2.2, 7.2.2.1]
* RZN69_04205: F0F1 ATP synthase subunit delta [K02113]
* atpC (RZN69_04225): ATP synthase F1 subunit epsilon [K02114]
* atpG (RZN69_04215): ATP synthase F1 subunit gamma [K02115]
* ctaD (RZN69_01160): cytochrome c oxidase subunit I [K02274; EC 7.1.1.9]
* ctaD (RZN69_12685): cytochrome c oxidase subunit I [K02274; EC 7.1.1.9]
* coxB (RZN69_01155): cytochrome c oxidase subunit II [K02275; EC 7.1.1.9]
* coxB (RZN69_12690): cytochrome c oxidase subunit II [K02275; EC 7.1.1.9]
* RZN69_01165: heme-copper oxidase subunit III [K02299]
* RZN69_00525: glucosamine-6-phosphate deaminase [K02564; EC 3.5.99.6]
* nagB (RZN69_19955): glucosamine-6-phosphate deaminase [K02564; EC 3.5.99.6]
* RZN69_01185: cytochrome b N-terminal domain-containing protein [K02635]
* RZN69_13745: glycosyltransferase family 9 protein [K02849; EC 2.4.99.25]
* RZN69_13750: glycosyltransferase family 9 protein [K02849; EC 2.4.99.25]
* RZN69_10645: penicillin-binding protein 2 [K03587; EC 3.4.16.4]
* RZN69_12420: NAD(P)/FAD-dependent oxidoreductase [K03885; EC 1.6.5.9]
* RZN69_03475: penicillin-binding transpeptidase domain-containing protein [K05515; EC 3.4.16.4]
* RZN69_21120: M15 family metallopeptidase [K07260; EC 3.4.17.14]
* ccoN (RZN69_16455): cytochrome-c oxidase, cbb3-type subunit I [K15862; EC 7.1.1.9]

The pathway described above: Metabolic pathways - Rubellicoccus peritrichatus
KEGG pathway puo01100

Modules complete in this genome
* Valine/isoleucine biosynthesis, pyruvate => valine / 2-oxobutanoate => isoleucine (M00019)
* Cysteine biosynthesis, serine => cysteine (M00021)
* Tryptophan biosynthesis, chorismate => tryptophan (M00023)
* Tetrahydrofolate biosynthesis, GTP => THF (M00126)
* Ornithine biosynthesis, glutamate => ornithine (M00028)
* De novo purine biosynthesis, PRPP + glutamine => IMP (M00048)
* Guanine ribonucleotide biosynthesis, IMP => GDP,GTP (M00050)
* Cytochrome c oxidase, cbb3-type (M00156)
* Deoxyribonucleotide biosynthesis, ADP/GDP/CDP/UDP => dATP/dGTP/dCTP/dUTP (M00053)
* beta-Oxidation, acyl-CoA synthesis (M00086)
* ADP-LDmanHep biosynthesis, sedoheptulose-7P => ADP-LDmanHep (M00064)
* NADH:quinone oxidoreductase, prokaryotes (M00144)
* Citrate cycle, first carbon oxidation, oxaloacetate => 2-oxoglutarate (M00010)
* Citrate cycle, second carbon oxidation, 2-oxoglutarate => oxaloacetate (M00011)
* Glycolysis, core module involving three-carbon compounds (M00002)
* Pentose phosphate pathway (Pentose phosphate cycle) (M00004)
* PRPP biosynthesis, ribose-5P => PRPP (M00005)
* Pentose phosphate pathway, oxidative phase, glucose-6P => ribulose-5P (M00006)
* Glycolysis (Embden-Meyerhof pathway), glucose => pyruvate (M00001)
* NAD biosynthesis, aspartate => quinolinate => NAD (M00115)
* Pantothenate biosynthesis, valine/L-aspartate => pantothenate (M00119)
* Pentose phosphate pathway, non-oxidative phase, fructose-6P => ribose-5P (M00007)
* Citrate cycle (TCA cycle, Krebs cycle) (M00009)
* Proline biosynthesis, glutamate => proline (M00015)
* Coenzyme A biosynthesis, pantothenate => CoA (M00120)
* Heme biosynthesis, plants and bacteria, glutamate => heme (M00121)
* Biotin biosynthesis, pimeloyl-ACP/CoA => biotin (M00123)
* Lycopene biosynthesis, geranylgeranyl-PP => lycopene (M00097)
* Assimilatory sulfate reduction, sulfate => H2S (M00176)
* Glycine cleavage system (M00621)
* Isoleucine biosynthesis, threonine => 2-oxobutanoate => isoleucine (M00570)
* F-type ATPase, prokaryotes and chloroplasts (M00157)
* Phosphate acetyltransferase-acetate kinase pathway, acetyl-CoA => acetate (M00579)
* Leucine biosynthesis, 2-oxoisovalerate => 2-oxoisocaproate (M00432)
* Fatty acid biosynthesis, initiation (M00082)
* Fatty acid biosynthesis, elongation (M00083)
* CAM (Crassulacean acid metabolism), dark (M00168)
* Pyruvate oxidation, pyruvate => acetyl-CoA (M00307)
* Phosphatidylethanolamine (PE) biosynthesis, PA => PS => PE (M00093)
* Arginine biosynthesis, ornithine => arginine (M00844)
* Glycogen degradation, glycogen => glucose-6P (M00855)
* Glycogen biosynthesis, glucose-1P => glycogen/starch (M00854)
* Molybdenum cofactor biosynthesis, GTP => molybdenum cofactor (M00880)
* UDP-GlcNAc biosynthesis, prokaryotes, Fru-6P => UDP-GlcNAc (M00909)
* GDP-L-Fuc biosynthesis, GDP-Man => GDP-L-Fuc (M01016)
* PreQ1 biosynthesis, GTP => 7-Aminomethyl-7-deazaguanine (M00988)
* UDP-GlcA/GalA biosynthesis, UDP-Glc => UDP-GlcA => UDP-GalA (M00999)
* UDP-Galf biosynthesis, UDP-Glc => UDP-Galf (M01004)
